Arginine and proline metabolism in Eubacterium sp. CAG:252
Subsystem of 1262887.0 (lanl/friendlyNets), a genome-scale metabolic model of Eubacterium sp. CAG:252. It holds 17 reactions and 16 genes.
The model file names no subsystems; reactions are grouped by the subsystem or pathway that their identifiers have in BiGG, VMH, KEGG or MetaCyc, so a group may be only a fragment of its pathway.

- Creatinine + H2O + H+ <=> N-Methylhydantoin + NH3 in the cytosol. Creatinine iminohydrolase (EC 3.5.4.1, 3.5.4.21), encoded by CDB69477.1.
- 2-Oxoglutarate + N-Acetylornithine <=> 2-Acetamido-5-oxopentanoate + L-Glutamate in the cytosol. N2-Acetyl-L-ornithine:2-oxoglutarate aminotransferase (EC 2.6.1.11), encoded by CDB69131.1.
- L-Glutamate + ATP => L-Glutamyl 5-phosphate + ADP in the cytosol. ATP:L-glutamate 5-phosphotransferase (EC 2.7.2.11), encoded by CDB68622.1.
- NADPH + H+ + L-Glutamyl 5-phosphate => L-Glutamate5-semialdehyde + NADP + Phosphate in the cytosol. L-glutamate-5-semialdehyde:NADP+ 5-oxidoreductase (phosphorylating) (EC 1.2.1.41), encoded by CDB68626.1.
- L-Glutamate5-semialdehyde => H2O + H+ + 1-Pyrroline-5-carboxylate in the cytosol. L-glutamate 5-semialdehyde dehydratase (spontaneous), no gene assigned.
- NADP + L-Proline <=> 1-Pyrroline-5-carboxylate + NADPH + 2 H+ in the cytosol. L-Proline:NADP+ 5-oxidoreductase (EC 1.5.1.2), encoded by CDB68418.1.
- NAD + L-Proline <=> NADH + 2 H+ + 1-Pyrroline-5-carboxylate in the cytosol. L-Proline:NAD+ 5-oxidoreductase (EC 1.5.1.2), encoded by CDB68418.1.
- Acetyl-CoA + L-Glutamate => N-Acetyl-L-glutamate + CoA + H+ in the cytosol. Acetyl-CoA:L-glutamate N-acetyltransferase (EC 2.3.1.1), encoded by CDB69133.1 or CDB69469.1 or CDB67369.1.
- N-Acetylornithine + L-Glutamate <=> Ornithine + N-Acetyl-L-glutamate in the cytosol. N2-Acetyl-L-ornithine:L-glutamate N-acetyltransferase (EC 2.3.1.35), encoded by CDB69133.1.
- Ornithine + Carbamoylphosphate => Phosphate + H+ + Citrulline in the cytosol. Carbamoyl-phosphate:L-ornithine carbamoyltransferase (EC 2.1.3.3), encoded by CDB69038.1.
- ATP + N-Acetyl-L-glutamate <=> n-acetylglutamyl-phosphate + ADP in the cytosol. ATP:N-acetyl-L-glutamate 5-phosphotransferase (EC 2.7.2.8), encoded by CDB69132.1.
- NADPH + H+ + n-acetylglutamyl-phosphate => NADP + Phosphate + 2-Acetamido-5-oxopentanoate in the cytosol. N-acetyl-L-glutamate-5-semialdehyde:NADP+ 5-oxidoreductase (phosphrylating) (EC 1.2.1.38), encoded by CDB69134.1.
- L-Arginine + H+ => Agmatine + CO2 in the cytosol. L-arginine carboxy-lyase (agmatine-forming) (EC 4.1.1.19), encoded by CDB68221.1.
- H2O + Agmatine => NH3 + N-Carbamoylputrescine in the cytosol. Agmatine iminohydrolase (EC 3.5.3.12), encoded by CDB68225.1.
- N-Carbamoylputrescine + H2O + 2 H+ => CO2 + NH3 + Putrescine in the cytosol. N-Carbamoylputrescine amidohydrolase (EC 3.5.1.53), encoded by CDB68226.1.
- NADPH + H+ + Putrescine + L-Aspartate4-semialdehyde <=> H2O + NADP + (2S)-2-amino-5-[(3-aminopropyl)amino]pentanoate in the cytosol. carboxyspermidine:NADP+ oxidoreductase (EC 1.5.1.-, 1.5.1.43), encoded by CDB68223.1.
- (2S)-2-amino-5-[(3-aminopropyl)amino]pentanoate + H+ => CO2 + Spermidine in the cytosol. carboxyspermidine carboxy-lyase (spermidine-forming) (EC 4.1.1.-, 4.1.1.96), encoded by CDB68224.1.

Genes: CDB68622.1, CDB69133.1, CDB69469.1, CDB67369.1, CDB69477.1, CDB69131.1, CDB68221.1, CDB69132.1, CDB68418.1, CDB68226.1, CDB68626.1, CDB69134.1, CDB68225.1, CDB69038.1, CDB68224.1, CDB68223.1